Gut microbiome atlas model msp_0132: genome-scale metabolic model of Coprobacillus cateniformis (metagenomic species pangenome msp_0132)
An automatically built model of a metagenomic species pangenome from the Human Gut Microbiome Atlas. It has no gene rules.

The model has 1802 reactions, 1808 metabolites and 0 genes. Metabolites by compartment: cytosol 1647, boundary 156, extracellular 4, extracellularC 1.
The model file names no subsystems; reactions are grouped by the subsystem or pathway that their identifiers have in BiGG, VMH, KEGG or MetaCyc, so a group may be only a fragment of its pathway.

Subsystems (reactions, genes):
- Reactions with no subsystem: 546, 0
- Transport: 169, 0
- Exchange and demand reactions: 147, 0
- Purine metabolism: 66, 0
- Pyrimidine metabolism: 48, 0
- Fatty acid biosynthesis: 39, 0
- Galactose metabolism: 26, 0
- Metabolism of xenobiotics by cytochrome P450: 26, 0
- Cysteine and methionine metabolism: 23, 0
- Amino sugar and nucleotide sugar metabolism: 22, 0
- Arginine and proline metabolism: 22, 0
- Pentose and glucuronate interconversions: 22, 0
- Glycolysis / Gluconeogenesis: 21, 0
- Porphyrin and chlorophyll metabolism: 21, 0
- Starch and sucrose metabolism: 19, 0
- Glycine, serine and threonine metabolism: 18, 0
- Aminoacyl-tRNA biosynthesis: 18, 0
- Phenylalanine, tyrosine and tryptophan biosynthesis: 17, 0
- Pentose phosphate pathway: 16, 0
- Biosynthesis of 12-, 14- and 16-membered macrolides: 16, 0
- Alanine, aspartate and glutamate metabolism: 15, 0
- Glycerophospholipid metabolism: 15, 0
- Terpenoid backbone biosynthesis: 15, 0
- Lysine biosynthesis: 14, 0
- Ubiquinone and other terpenoid-quinone biosynthesis: 14, 0
- Glycerolipid metabolism: 14, 0
- One carbon pool by folate: 14, 0
- Drug metabolism - other enzymes: 13, 0
- Nicotinate and nicotinamide metabolism: 12, 0
- Pyruvate metabolism: 12, 0
- Valine, leucine and isoleucine biosynthesis: 12, 0
- Steroid hormone biosynthesis: 12, 0
- Pantothenate and CoA biosynthesis: 11, 0
- Fatty Acid Degradation: 11, 0
- Thiamine metabolism: 11, 0
- Fructose and mannose metabolism: 11, 0
- Butanoate metabolism: 10, 0
- Propanoate metabolism: 9, 0
- Histidine metabolism: 9, 0
- Primary bile acid biosynthesis: 9, 0
- Peptidoglycan biosynthesis: 9, 0
- Chloroalkane and chloroalkene degradation: 9, 0
- Glutathione metabolism: 8, 0
- Benzoate degradation: 8, 0
- Nitrogen metabolism: 7, 0
- Riboflavin metabolism: 7, 0
- Streptomycin biosynthesis: 7, 0
- Citrate cycle (TCA cycle): 7, 0
- Vitamin B6 metabolism: 6, 0
- Phenylalanine metabolism: 6, 0
- Glyoxylate and dicarboxylate metabolism: 6, 0
- Phosphonate and phosphinate metabolism: 6, 0
- Valine, leucine and isoleucine degradation: 6, 0
- Tyrosine metabolism: 6, 0
- alpha-Linolenic acid metabolism: 6, 0
- Taurine and hypotaurine metabolism: 5, 0
- Methane metabolism: 5, 0
- Folate biosynthesis: 5, 0
- Tryptophan metabolism: 5, 0
- Selenocompound metabolism: 5, 0
- Chlorocyclohexane and chlorobenzene degradation: 5, 0
- beta-Alanine metabolism: 4, 0
- Sulfur metabolism: 4, 0
- Cyanoamino acid metabolism: 4, 0
- Phenylpropanoid biosynthesis: 4, 0
- Ascorbate and aldarate metabolism: 4, 0
- Sphingolipid metabolism: 4, 0
- Drug metabolism - cytochrome P450: 4, 0
- D-Glutamine and D-glutamate metabolism: 3, 0
- D-Alanine metabolism: 3, 0
- Synthesis and degradation of ketone bodies: 3, 0
- Retinol metabolism: 3, 0
- Lipopolysaccharide biosynthesis: 3, 0
- Carbon fixation in photosynthetic organisms: 2, 0
- Biotin metabolism: 2, 0
- Aminobenzoate degradation: 2, 0
- L-idonate degradation: 2, 0
- Polyketide sugar unit biosynthesis: 2, 0
- Lysine degradation: 2, 0
- Caprolactam degradation: 2, 0
- Steroid biosynthesis: 2, 0
- enterobacterial common antigen biosynthesis: 2, 0
- Ether lipid metabolism: 2, 0
- Styrene degradation: 2, 0
- Butirosin and neomycin biosynthesis: 2, 0
- Limonene and pinene degradation: 2, 0
- Naphthalene degradation: 2, 0
- glycine betaine biosynthesis IV (from glycine): 2, 0
- Sesquiterpenoid and triterpenoid biosynthesis: 2, 0
- superpathway of fatty acid biosynthesis II (plant): 2, 0
- (aminomethyl)phosphonate degradation: 1, 0
- nylon-6 oligomer degradation: 1, 0
- superoxide radicals degradation: 1, 0
- glucose and glucose-1-phosphate degradation: 1, 0
- S-methyl-5-thio-alpha-D-ribose 1-phosphate degradation II: 1, 0
- sorbitol biosynthesis II: 1, 0
- glycerol degradation V: 1, 0
- choline-O-sulfate degradation: 1, 0
- Fatty acid elongation: 1, 0
- succinoglycan biosynthesis: 1, 0
- D-arabinose degradation II: 1, 0
- sedoheptulose bisphosphate bypass: 1, 0
- L-lysine biosynthesis I: 1, 0
- glycocholate metabolism (bacteria): 1, 0
- phenylmercury acetate degradation: 1, 0
- L-asparagine degradation III (mammalian): 1, 0
- superpathway of seleno-compound metabolism: 1, 0
- arachidonate metabolites biosynthesis: 1, 0
- D-Arginine and D-ornithine metabolism: 1, 0
- lactose degradation II: 1, 0
- Polycyclic aromatic hydrocarbon degradation: 1, 0
- acetyl-CoA fermentation to butanoate II: 1, 0
- Xylene degradation: 1, 0
- Isoflavonoid biosynthesis: 1, 0
- Biosynthesis of ansamycins: 1, 0
- Bisphenol degradation: 1, 0
- long-chain fatty acid activation: 1, 0
- N-Glycan biosynthesis: 1, 0
- Inositol phosphate metabolism: 1, 0
- Salmonella enterica serotype O:4 O antigen biosynthesis (group B1): 1, 0
- Glycosphingolipid biosynthesis - ganglio series: 1, 0
- Penicillin and cephalosporin biosynthesis: 1, 0
- UREA CYCLE: 1, 0
- vancomycin resistance I: 1, 0
- Biosynthesis of unsaturated fatty acids: 1, 0
- superpathway of branched chain amino acid biosynthesis: 1, 0
- spermine and spermidine degradation I: 1, 0
- superpathway of phospholipid biosynthesis I (bacteria): 1, 0
- Flavone and flavonol biosynthesis: 1, 0
- Arachidonic acid metabolism: 1, 0
- 1,5-anhydrofructose degradation: 1, 0
- Fluorobenzoate degradation: 1, 0
- Lipoic acid metabolism: 1, 0
- ketogluconate metabolism: 1, 0
- ATP biosynthesis: 1, 0
- L-leucine degradation I: 1, 0

Biomass reaction Biomass_Bacteria: 54.613 H2O + 59.98 ATP + 0.001787 NAD + 4.5e-05 NADH + 0.000335 NADPH + 0.000112 NADP + 0.000168 CoA + 0.01128 NH3 + 0.000223 FAD + 0.000223 Pyridoxal phosphate + 0.000223 S-Adenosyl-L-methionine + 0.000279 Acetyl-CoA + 0.2557 L-Glutamate + 0.000223 Heme + 0.003008 Mn2+ + 0.5953 Glycine + 0.003008 Zn2+ + 0.4991 L-Alanine + 0.2091 GTP + 0.3334 L-Lysine + 0.2342 L-Aspartate + 0.000223 GSH + 0.00376 Sulfate + 0.2874 L-Arginine + 0.1298 CTP + 0.2557 L-Glutamine + 0.2097 L-Serine + 0.000223 TPP + 0.003008 Cu2+ + 0.1493 L-Methionine + 0.1401 UTP + 0.004512 Ca2+ + 0.05523 L-Tryptophan + 0.18 L-Phenylalanine + 0.134 L-Tyrosine + 3.1e-05 Malonyl-CoA + 9.8e-05 Succinyl-CoA + 0.08899 L-Cysteine + 0.000223 Tetrahydrofolate + 0.004512 Cl- + 0.4378 L-Leucine + 0.02481 dATP + 0.03327 Putrescine + 0.0921 L-Histidine + 0.000223 5-10-Methylenetetrahydrofolate + 0.2148 L-Proline + 0.2342 L-Asparagine + 0.003008 Co2+ + 0.4119 L-Valine + 0.2465 L-Threonine + 0.000223 10-Formyltetrahydrofolate + 0.000223 Chorismate + 0.000223 Riboflavin + 0.02561 dGTP + 0.007519 Mg + 0.006744 Spermidine + 0.2823 L-Isoleucine + 0.000223 5-Methyltetrahydrofolate + 0.02561 dCTP + 0.02481 TTP + 0.000223 Siroheme + 5.5e-05 Bactoprenyl diphosphate + 0.006767 Fe2+ + 0.006767 fe3 + 0.001345 two linked disacharide tripeptide murein units (uncrosslinked, middle of chain) + 0.000605 two disacharide linked murein units, tripeptide crosslinked tetrapeptide (A2pm->D-ala) (middle of chain) + 0.005381 two linked disacharide tetrapeptide murein units (uncrosslinked, middle of chain) + 0.005448 two disacharide linked murein units, tetrapeptide corsslinked tetrapeptide (A2pm->D-ala) (middle of chain) + 0.000673 three disacharide linked murein units (tetrapeptide crosslinked tetrapeptide (A2pm->D-ala) & tetrapeptide corsslinked tetrapeptide (A2pm->D-ala)) (middle of chain) => 59.81 ADP + 58.8062 Phosphate + 0.7498 PPi + 59.81 H+ + Biomass